AGORA2 Staphylococcus aureus subsp aureus CGS01: Propanoate metabolism
Organism: Staphylococcus aureus subsp aureus CGS01
5 reactions and 7 genes.

reaction | equation | compartment | EC | gene rule | PMID
Acetoacetyl Coenzyme A:Acetate Coa-Transferase | Acetoacetate + ATP + CoA => Acetoacetyl-CoA + AMP + Diphosphate | cytosol | 6.2.1.16 | unknown gene and (CGSSA01_RS17915 or CGSSA01_RS26615 or CGSSA01_RS18170) | -
2-Oxobutanoate formate lyase | 2-Oxobutanoate + CoA => Formate + Propanoyl-CoA | cytosol | 2.3.1.54 | CGSSA01_RS17965 | -
Phosphate acetyltransferase | phosphate + Propanoyl-CoA => CoA + Propanoyl phosphate | cytosol | 2.3.1.8 | CGSSA01_RS26680 | -
Propionate kinase | ADP + Propanoyl phosphate <=> ATP + Propionate | cytosol | 2.7.2.1 | CGSSA01_RS23390 | -
Acetate Coenzyme A Ligase (ADP-Forming) | ATP + CoA + Propionate => ADP + phosphate + Propanoyl-CoA | cytosol | 6.2.1.13 | CGSSA01_RS23500 and unknown gene | -